One subsystem of cmtKEGG (sysbiomics/Cordyceps_militaris-GEM), a genome-scale metabolic model of an organism or community that the file does not name: 21 reactions and 25 genes.

reaction | equation | compartment | EC | gene rule | PMID
ATP:D-ribose 5-phosphotransferase | ATP + D-Ribose <-> ADP + D-Ribose 5-phosphate | system | 2.7.1.15 | CCM_05337 | -
ATP:D-ribose-5-phosphate diphosphotransferase | ATP + D-Ribose 5-phosphate <-> AMP + 5-Phospho-alpha-D-ribose 1-diphosphate | system | 2.7.6.1 | CCM_00434 or CCM_02500 or CCM_04665 | -
D-ribose-5-phosphate aldose-ketose-isomerase | D-Ribose 5-phosphate <-> D-Ribulose 5-phosphate | system | 5.3.1.6 | CCM_00462 or CCM_01641 or CCM_08256 | -
6-phospho-D-gluconate:NADP+ 2-oxidoreductase (decarboxylating) | NADP+ + 6-Phospho-D-gluconate <-> NADPH + CO2 + H+ + D-Ribulose 5-phosphate | system | 1.1.1.44, 1.1.1.351 | CCM_06873 | -
D-Ribulose-5-phosphate 3-epimerase | D-Ribulose 5-phosphate <-> D-Xylulose 5-phosphate | system | 5.1.3.1 | CCM_09525 | -
sedoheptulose-7-phosphate:D-glyceraldehyde-3-phosphate glycolaldehyde transferase | D-Glyceraldehyde 3-phosphate + Sedoheptulose 7-phosphate <-> D-Ribose 5-phosphate + D-Xylulose 5-phosphate | system | 2.2.1.1 | CCM_00345 | -
D-Ribose 1,5-phosphomutase | alpha-D-Ribose 1-phosphate <-> D-Ribose 5-phosphate | system | 5.4.2.2, 5.4.2.7 | CCM_02278 | -
beta-D-Fructose 6-phosphate:D-glyceraldehyde-3-phosphate glycolaldehyde transferase | D-Glyceraldehyde 3-phosphate + beta-D-Fructose 6-phosphate <-> D-Xylulose 5-phosphate + D-Erythrose 4-phosphate | system | 2.2.1.1 | CCM_00345 | -
sedoheptulose-7-phosphate:D-glyceraldehyde-3-phosphate glyceronetransferase | D-Glyceraldehyde 3-phosphate + Sedoheptulose 7-phosphate <-> D-Erythrose 4-phosphate + beta-D-Fructose 6-phosphate | system | 2.2.1.2 | CCM_03324 or CCM_08905 | -
alpha-D-Glucose 6-phosphate ketol-isomerase | alpha-D-Glucose 6-phosphate <-> beta-D-Fructose 6-phosphate | system | 5.3.1.9 | CCM_09292 | -
ATP:D-fructose-6-phosphate 1-phosphotransferase | ATP + beta-D-Fructose 6-phosphate <-> ADP + beta-D-Fructose 1,6-bisphosphate | system | 2.7.1.11 | CCM_03725 | -
beta-D-fructose-1,6-bisphosphate D-glyceraldehyde-3-phosphate-lyase (glycerone-phosphate-forming) | beta-D-Fructose 1,6-bisphosphate <-> Glycerone phosphate + D-Glyceraldehyde 3-phosphate | system | 4.1.2.13 | CCM_00743 or CCM_06361 or CCM_08255 | -
beta-D-Fructose 1,6-bisphosphate 1-phosphohydrolase | H2O + beta-D-Fructose 1,6-bisphosphate <-> Orthophosphate + beta-D-Fructose 6-phosphate | system | 3.1.3.11 | CCM_00341 | -
6-phospho-D-gluconate:NAD+ 2-oxidoreductase (decarboxylating) | NAD+ + 6-Phospho-D-gluconate <-> NADH + CO2 + H+ + D-Ribulose 5-phosphate | system | 1.1.1.343, 1.1.1.351 | CCM_06873 | -
D-Glucono-1,5-lactone lactonohydrolase | H2O + D-Glucono-1,5-lactone <-> D-Gluconic acid | system | 3.1.1.17 | CCM_06360 | -
ATP:D-Gluconate 6-phosphotransferase | ATP + D-Gluconic acid <-> ADP + 6-Phospho-D-gluconate | system | 2.7.1.12 | CCM_01692 or CCM_05895 | -
6-Phospho-D-glucono-1,5-lactone lactonohydrolase | H2O + D-Glucono-1,5-lactone 6-phosphate <-> 6-Phospho-D-gluconate | system | 3.1.1.31 | CCM_08546 | -
alpha-D-Glucose 6-phosphate ketol-isomerase | alpha-D-Glucose 6-phosphate <-> beta-D-Glucose 6-phosphate | system | 5.1.3.15, 5.3.1.9 | CCM_05987 or CCM_09292 | -
beta-D-glucose-6-phosphate:NADP+ 1-oxoreductase | NADP+ + beta-D-Glucose 6-phosphate <-> NADPH + H+ + D-Glucono-1,5-lactone 6-phosphate | system | 1.1.1.49, 1.1.1.363 | CCM_06983 | -
beta-D-glucose-6-phosphate:NAD+ 1-oxidoreductase | NAD+ + beta-D-Glucose 6-phosphate <-> NADH + H+ + D-Glucono-1,5-lactone 6-phosphate | system | 1.1.1.363, 1.1.1.388 | CCM_06983 | -
Deoxyribokinase | ADP + 2-Deoxy-D-ribose 5-phosphate <-> ATP + Deoxyribose | system | 2.7.1.15 | CCM_05337 | -

Subsystem: Pentose phosphate pathway